One subsystem of Pseudomonas putida KT2440 merged with RP_model_1_4 (brsynth/rptools), a genome-scale metabolic model of Pseudomonas putida KT2440: 3 reactions and 3 genes.

1. RBC34FA4D, EC 4.3.1.3
   L-histidine → NH4(+) + trans-urocanate  (cytoplasm)
   Genes: HUTH_PSEPK

2. R433748A3, EC 4.2.1.49
   H2O + trans-urocanate → 4-imidazolone-5-propanoate  (cytoplasm)
   Genes: HUTU_PSEPK

3. R4A2BD974, EC 3.5.2.7
   H2O + 4-imidazolone-5-propanoate → N-formimidoyl-L-glutamate  (cytoplasm)
   Genes: HUTI_PSEPK

Subsystem: metacyc:L-histidine degradation III